One subsystem of cglutamicum_growth_product_cost (HamedRst/GEM-engine), a genome-scale metabolic model of Corynebacterium glutamicum ATCC 13032: 558 reactions and 478 genes (part 1 of 3).

reaction | equation | compartment | EC | gene rule | PMID
3-oxoadipyl-CoA thiolase | 3-Oxoadipyl-CoA + CoA -> Succinyl-CoA + Acetyl-CoA | cytosol | 2.3.1.174, 2.3.1.16 | lcl_NC_006958_1_prot_WP_003859251_1_2275 | -
Acetyl-CoA C-acetyltransferase | 2 Acetyl-CoA <-> CoA + Acetoacetyl-CoA | cytosol | 2.3.1.9 | lcl_NC_006958_1_prot_WP_003859251_1_2275 | -
Acetyl-CoA C-acyltransferase (butanoyl-CoA) (r) | Butanoyl-CoA + Acetyl-CoA <-> CoA + 3-Oxohexanoyl-CoA | cytosol | 2.3.1.16, 2.3.1.9 | lcl_NC_006958_1_prot_WP_003859251_1_2275 | -
Acetyl-CoA carboxylase | ATP + Bicarbonate + Acetyl-CoA -> Phosphate + Malonyl-CoA + H+ + ADP | cytosol | 6.4.1.2 | lcl_NC_006958_1_prot_WP_003863615_1_684 or (lcl_NC_006958_1_prot_WP_003863615_1_684 and lcl_NC_006958_1_prot_WP_011013915_1_808) | -
Fatty acid synthase  n C100 | 2 NADPH + Malonyl-CoA + 3 H+ + Octanoate (n-C8:0) -> Decanoate (n-C10:0) + CO2 + CoA + 2 NADP+ + H2O | cytosol | 2.3.1.85 | lcl_NC_006958_1_prot_WP_011015170_1_2374 | -
Acyl-[acyl-carrier-protein] synthetase  (n-C10:0) | ATP + Acyl carrier protein + Decanoate (n-C10:0) -> AMP + Diphosphate + Decanoyl-ACP (n-C10:0ACP) | cytosol | 6.2.1.20 | lcl_NC_006958_1_prot_WP_003859586_1_2138 | -
Fatty acid biosynthesis (n-C12:0) | Malonyl-[acyl-carrier protein] + 2 NADPH + Decanoyl-ACP (n-C10:0ACP) + 3 H+ -> CO2 + Dodecanoyl-ACP (n-C12:0ACP) + Acyl carrier protein + 2 NADP+ + H2O | cytosol | - | lcl_NC_006958_1_prot_WP_011013987_1_909 or (lcl_NC_006958_1_prot_WP_011013534_1_283 and lcl_NC_006958_1_prot_WP_011013987_1_909) | -
Acyl-[acyl-carrier-protein] synthetase (n-C14:0) | ATP + Acyl carrier protein + Tetradecanoate (n-C14:0) -> AMP + Myristoyl-ACP (n-C14:0ACP) + Diphosphate | cytosol | 6.2.1.20 | lcl_NC_006958_1_prot_WP_003859586_1_2138 | -
Acyl-(acyl carrier protein):phosphate acyltransferase (C14:0) | H+ + Myristoyl-ACP (n-C14:0ACP) + Phosphate -> Tetradecanoyl-phosphate (n-C14:0) + Acyl carrier protein | cytosol | - | lcl_NC_006958_1_prot_WP_003859586_1_2138 | -
Acyl-[acyl-carrier-protein] synthetase  (n-C14:1) | Acyl carrier protein + Tetradecenoate (n-C14:1) + ATP -> AMP + Diphosphate + Cis-tetradec-7-enoyl-[acyl-carrier protein] (n-C14:1) | cytosol | 6.2.1.20 | lcl_NC_006958_1_prot_WP_003859586_1_2138 | -
Acyl-(acyl carrier protein):phosphate acyltransferase (C14:1) | H+ + Phosphate + Cis-tetradec-7-enoyl-[acyl-carrier protein] (n-C14:1) -> Acyl carrier protein + Tetradecanoyl-phosphate (n-C14:1) | cytosol | - | lcl_NC_006958_1_prot_WP_003859586_1_2138 | -
Acyl-[acyl-carrier-protein] synthetase  (n-C16:0) | Hexadecanoate (n-C16:0) + ATP + Acyl carrier protein -> Palmitoyl-ACP (n-C16:0ACP) + AMP + Diphosphate | cytosol | 6.2.1.20 | lcl_NC_006958_1_prot_WP_003859586_1_2138 | -
Acyl-(acyl carrier protein):phosphate acyltransferase (C16:0) | Palmitoyl-ACP (n-C16:0ACP) + Phosphate + H+ -> Acyl carrier protein + Hexadecanoyl-phosphate (n-C16:0) | cytosol | - | lcl_NC_006958_1_prot_WP_003859586_1_2138 | -
Acyl-[acyl-carrier-protein] synthetase  (n-C16:1) | Hexadecenoate (n-C16:1) + ATP + Acyl carrier protein -> AMP + Cis-hexadec-9-enoyl-[acyl-carrier protein] (n-C16:1) + Diphosphate | cytosol | - | lcl_NC_006958_1_prot_WP_003859586_1_2138 | -
Acyl-(acyl carrier protein):phosphate acyltransferase (C16:1) | H+ + Cis-hexadec-9-enoyl-[acyl-carrier protein] (n-C16:1) + Phosphate -> Acyl carrier protein + Hexadecanoyl-phosphate (n-C16:1) | cytosol | - | lcl_NC_006958_1_prot_WP_003859586_1_2138 | -
Acyl-[acyl-carrier-protein] synthetase  (n-C18:1) | Acyl carrier protein + Octadecenoate (n-C18:1) + ATP -> Cis-octadec-11-enoyl-[acyl-carrier protein] (n-C18:1) + AMP + Diphosphate | cytosol | - | lcl_NC_006958_1_prot_WP_003859586_1_2138 | -
Acyl-(acyl carrier protein):phosphate acyltransferase (C18:1) | H+ + Phosphate + Cis-octadec-11-enoyl-[acyl-carrier protein] (n-C18:1) -> Acyl carrier protein + Octadecanoyl-phosphate (n-C18:1) | cytosol | - | lcl_NC_006958_1_prot_WP_003859586_1_2138 | -
Acyl-[acyl-carrier-protein] synthetase  (n-C18:0) | Octadecanoate (n-C18:0) + ATP + Acyl carrier protein -> Octadecanoyl-ACP (n-C18:0ACP) + AMP + Diphosphate | cytosol | 6.2.1.20 | lcl_NC_006958_1_prot_WP_003859586_1_2138 | -
Acyl-(acyl carrier protein):phosphate acyltransferase (C18:0) | Octadecanoyl-ACP (n-C18:0ACP) + H+ + Phosphate -> Acyl carrier protein + Octadecanoyl-phosphate (n-C18:0) | cytosol | - | lcl_NC_006958_1_prot_WP_003859586_1_2138 | -
Acyl-[acyl-carrier-protein] synthetase  (n-C12:0) | Acyl carrier protein + ATP + Dodecanoate (n-C12:0) -> AMP + Diphosphate + Dodecanoyl-ACP (n-C12:0ACP) | cytosol | 6.2.1. | lcl_NC_006958_1_prot_WP_003859586_1_2138 | -
Acyl-(acyl carrier protein):phosphate acyltransferase (C12:0) | H+ + Dodecanoyl-ACP (n-C12:0ACP) + Phosphate -> Dodecanoly-phosphate (n-C12:0) + Acyl carrier protein | cytosol | - | lcl_NC_006958_1_prot_WP_003859586_1_2138 | -
Acyl-[acyl-carrier-protein] synthetase  (n-C8:0) | Acyl carrier protein + ATP + Octanoate (n-C8:0) -> Octanoyl-ACP (n-C8:0ACP) + AMP + Diphosphate | cytosol | 6.2.1. | lcl_NC_006958_1_prot_WP_003859586_1_2138 | -
Lipoyl(octanoyl) transferase | Octanoyl-ACP (n-C8:0ACP) + H+ -> Acyl carrier protein + Octanoate (protein bound) | cytosol | - | lcl_NC_006958_1_prot_WP_003856633_1_2099 | -
Acetyl-CoA ACP transacylase | Acyl carrier protein + Acetyl-CoA <-> Acetyl-ACP + CoA | cytosol | 2.3.1.86, 2.3.1.-, 2.3.1.180, 2.3.1.41, 2.3.1.85, 2.3.1.179, 2.3.1.38 | lcl_NC_006958_1_prot_WP_003859586_1_2138 | -
Malonyl-CoA-ACP transacylase | Acyl carrier protein + Malonyl-CoA <-> Malonyl-[acyl-carrier protein] + CoA | cytosol | 2.3.1.86, 2.3.1.-, 2.3.1.85, 2.3.1.0, 2.3.1.39 | lcl_NC_006958_1_prot_WP_003859586_1_2138 | -
Fatty acid biosynthesis (n-C14:0) | Malonyl-[acyl-carrier protein] + Dodecanoyl-ACP (n-C12:0ACP) + 2 NADPH + 3 H+ -> CO2 + Myristoyl-ACP (n-C14:0ACP) + 2 NADP+ + Acyl carrier protein + H2O | cytosol | - | lcl_NC_006958_1_prot_WP_011013987_1_909 or (lcl_NC_006958_1_prot_WP_011013534_1_283 and lcl_NC_006958_1_prot_WP_011013987_1_909) | -
Fatty acid biosynthesis (n-C16:0) | Malonyl-[acyl-carrier protein] + 3 H+ + 2 NADPH + Myristoyl-ACP (n-C14:0ACP) -> Acyl carrier protein + CO2 + Palmitoyl-ACP (n-C16:0ACP) + H2O + 2 NADP+ | cytosol | - | lcl_NC_006958_1_prot_WP_011013987_1_909 or (lcl_NC_006958_1_prot_WP_011013534_1_283 and lcl_NC_006958_1_prot_WP_011013987_1_909) | -
1-hexadecanoyl-sn-glycerol 3-phosphate O-acyltransferase (n-C16:0) | Palmitoyl-ACP (n-C16:0ACP) + 1-hexadecanoyl-sn-glycerol 3-phosphate -> Acyl carrier protein + 1,2-dihexadecanoyl-sn-glycerol 3-phosphate | cytosol | 2.3.1.51 | lcl_NC_006958_1_prot_WP_011014941_1_2077 | -
CDP-diacylglycerol synthetase (n-C16:0) | 1,2-dihexadecanoyl-sn-glycerol 3-phosphate + H+ + CTP -> Diphosphate + CDP-1,2-dihexadecanoylglycerol | cytosol | 2.7.7.41 | lcl_NC_006958_1_prot_WP_003857552_1_1919 or lcl_NC_006958_1_prot_WP_011014801_1_1881 | -
CDPPT160 | CDP-1,2-dihexadecanoylglycerol + Myo-Inositol -> H+ + CMP + Phosphatidyl 1D myo inositol | cytosol | - | lcl_NC_006958_1_prot_WP_003859882_1_1621 | -
Phosphatidylglycerol synthase (n-C16:0) | CDP-1,2-dihexadecanoylglycerol + Glycerol 3-phosphate -> CMP + Phosphatidylglycerophosphate (dihexadecanoyl, n-C16:0) + H+ | cytosol | 2.7.8.5 | lcl_NC_006958_1_prot_WP_003861660_1_1863 | -
Fatty acid biosynthesis (n-C18:0) | Malonyl-[acyl-carrier protein] + Palmitoyl-ACP (n-C16:0ACP) + 2 NADPH + 3 H+ -> CO2 + Acyl carrier protein + Octadecanoyl-ACP (n-C18:0ACP) + H2O + 2 NADP+ | cytosol | - | lcl_NC_006958_1_prot_WP_011013987_1_909 or (lcl_NC_006958_1_prot_WP_011013534_1_283 and lcl_NC_006958_1_prot_WP_011013987_1_909) | -
Fatty acid biosynthesis (n-C18:1) | Malonyl-[acyl-carrier protein] + Palmitoyl-ACP (n-C16:0ACP) + NADPH + 2 H+ -> CO2 + NADP+ + Acyl carrier protein + H2O + Cis-octadec-11-enoyl-[acyl-carrier protein] (n-C18:1) | cytosol | - | lcl_NC_006958_1_prot_WP_011013987_1_909 or (lcl_NC_006958_1_prot_WP_011013534_1_283 and lcl_NC_006958_1_prot_WP_011013987_1_909) | -
Glycerol-3-phosphate acyltransferase (C18:1) | Glycerol 3-phosphate + Cis-octadec-11-enoyl-[acyl-carrier protein] (n-C18:1) -> Acyl carrier protein + 1-octadec-11-enoyl-sn-glycerol 3-phosphate | cytosol | 2.3.1.15 | lcl_NC_006958_1_prot_WP_003859586_1_2138 | -
Glycerol-3-phosphate acyltransferase (C16:0) | Palmitoyl-ACP (n-C16:0ACP) + Glycerol 3-phosphate -> Acyl carrier protein + 1-hexadecanoyl-sn-glycerol 3-phosphate | cytosol | 2.3.1.15 | lcl_NC_006958_1_prot_WP_003859586_1_2138 | -
Fatty acid biosynthesis (n-C16:1) | Malonyl-[acyl-carrier protein] + NADPH + 2 H+ + Myristoyl-ACP (n-C14:0ACP) -> Cis-hexadec-9-enoyl-[acyl-carrier protein] (n-C16:1) + CO2 + Acyl carrier protein + H2O + NADP+ | cytosol | - | lcl_NC_006958_1_prot_WP_011013987_1_909 or (lcl_NC_006958_1_prot_WP_011013534_1_283 and lcl_NC_006958_1_prot_WP_011013987_1_909) | -
Glycerol-3-phosphate acyltransferase (C14:0) | Myristoyl-ACP (n-C14:0ACP) + Glycerol 3-phosphate -> 1-tetradecanoyl-sn-glycerol 3-phosphate + Acyl carrier protein | cytosol | 2.3.1.15 | lcl_NC_006958_1_prot_WP_003859586_1_2138 | -
Lipoate synthase | 2 S-Adenosyl-L-methionine + NAD+ + Octanoate (protein bound) + H+ + [4Fe-4S] iron-sulfur cluster -> 2 5'-Deoxyadenosine + 2 Fe2+ + [2Fe-2S] iron-sulfur cluster + 2 L-Methionine + NADH + Lipoate (protein bound) | cytosol | - | lcl_NC_006958_1_prot_WP_003856634_1_2100 | -
Ferrochelatase | Protoporphyrin + Fe2+ -> 2 H+ + Protoheme | cytosol | 4.99.1.1 | lcl_NC_006958_1_prot_WP_011014434_1_1496 | -
ISC [2Fe-2S] Synthesis II | IscU with bound [2Fe-2S] cluster + 2 Fe2+ + 2 IscS with bound sulfur + FADH2 -> 2 IscS sulfur acceptor protein + IscU with two bound [2Fe-2S] clusters + 6 H+ + FAD | cytosol | - | lcl_NC_006958_1_prot_WP_011014094_1_1034 or lcl_NC_006958_1_prot_WP_011014220_1_1196 | -
ISC Cysteine desulfuration | L-Cysteine + IscS sulfur acceptor protein -> L-Alanine + IscS with bound sulfur | cytosol | - | lcl_NC_006958_1_prot_WP_011014094_1_1034 or lcl_NC_006958_1_prot_WP_011014220_1_1196 | -
Alanine racemase | L-Alanine <-> D-Alanine | cytosol | 5.1.1.1 | lcl_NC_006958_1_prot_WP_011013748_1_567 | -
D-alanine-D-alanine ligase (reversible) | ATP + 2 D-Alanine <-> ADP + H+ + D-Alanyl-D-alanine + Phosphate | cytosol | 6.3.2.4 | lcl_NC_006958_1_prot_WP_011014285_1_1278 | -
UDP-N-acetylmuramoyl-L-alanyl-D-glutamyl-meso-2,6-diaminopimeloyl-D-alanyl-D-alanine synthetase | ATP + D-Alanyl-D-alanine + UDP-N-acetylmuramoyl-L-alanyl-D-gamma-glutamyl-meso-2,6-diaminopimelate -> H+ + ADP + Phosphate + UDP-N-acetylmuramoyl-L-alanyl-D-glutamyl-meso-2,6-diaminopimeloyl-D-alanyl-D-alanine | cytosol | 6.3.2.10 | lcl_NC_006958_1_prot_WP_011014925_1_2055 | -
Phospho-N-acetylmuramoyl-pentapeptide-transferase (meso-2,6-diaminopimelate) | Undecaprenyl phosphate + UDP-N-acetylmuramoyl-L-alanyl-D-glutamyl-meso-2,6-diaminopimeloyl-D-alanyl-D-alanine -> Undecaprenyl-diphospho-N-acetylmuramoyl-L-alanyl-D-glutamyl-meso-2,6-diaminopimeloyl-D-alanyl-D-alanine + UMP | cytosol | 2.7.8.13 | lcl_NC_006958_1_prot_WP_011014924_1_2054 | -
UDP-N-acetylglucosamine-N-acetylmuramyl-(pentapeptide)pyrophosphoryl-undecaprenol N-acetylglucosamine transferase | Undecaprenyl-diphospho-N-acetylmuramoyl-L-alanyl-D-glutamyl-meso-2,6-diaminopimeloyl-D-alanyl-D-alanine + UDP-N-acetyl-D-glucosamine -> Undecaprenyl-diphospho-N-acetylmuramoyl-(N-acetylglucosamine)-L-ala-D-glu-meso-2,6-diaminopimeloyl-D-ala-D-ala + H+ + UDP | cytosol | 2.4.1.227 | lcl_NC_006958_1_prot_WP_003860372_1_2051 | -
UMP kinase | ATP + UMP <-> UDP + ADP | cytosol | 2.7.4.14, 2.7.4.22, 2.7.4.4 | lcl_NC_006958_1_prot_WP_003863776_1_1387 or lcl_NC_006958_1_prot_WP_006284182_1_1921 | -
D-Amino acid dehydrogenase | H2O + FAD + D-Alanine -> Pyruvate + Ammonium + FADH2 | cytosol | 1.4.99.1 | lcl_NC_006958_1_prot_WP_011015567_1_2880 | -
2-aceto-2-hydroxybutanoate synthase | Pyruvate + H+ + 2-Oxobutanoate -> (S)-2-Aceto-2-hydroxybutanoate + CO2 | cytosol | 2.2.1.6 | lcl_NC_006958_1_prot_WP_011013388_1_98 | -
Ketol-acid reductoisomerase (2-Acetolactate) | H+ + (S)-2-Aceto-2-hydroxybutanoate + NADPH <-> (R)-2,3-Dihydroxy-3-methylpentanoate + NADP+ | cytosol | 1.1.1.86 | lcl_NC_006958_1_prot_WP_003854117_1_1236 | -
Dihydroxy-acid dehydratase (2,3-dihydroxy-3-methylpentanoate) | (R)-2,3-Dihydroxy-3-methylpentanoate -> (S)-3-Methyl-2-oxopentanoate + H2O | cytosol | 4.2.1.9 | lcl_NC_006958_1_prot_WP_003854128_1_1231 or lcl_NC_006958_1_prot_WP_051090343_1_452 | -
Isoleucine transaminase | 2-Oxoglutarate + L-Isoleucine <-> L-Glutamate + (S)-3-Methyl-2-oxopentanoate | cytosol | 2.6.1.42 | lcl_NC_006958_1_prot_WP_011014956_1_2095 | -
N-acetylglutamate synthase | L-Glutamate + Acetyl-CoA -> H+ + N-Acetyl-L-glutamate + CoA | cytosol | 2.3.1.1 | lcl_NC_006958_1_prot_WP_011014333_1_1356 | -
Acetylglutamate kinase | ATP + N-Acetyl-L-glutamate -> ADP + N-Acetyl-L-glutamyl 5-phosphate | cytosol | 2.7.2.8 | lcl_NC_006958_1_prot_WP_003858695_1_1357 | -
N-acetyl-g-glutamyl-phosphate reductase | Phosphate + N-Acetyl-L-glutamate 5-semialdehyde + NADP+ <-> N-Acetyl-L-glutamyl 5-phosphate + H+ + NADPH | cytosol | 1.2.1.38 | lcl_NC_006958_1_prot_WP_003858698_1_1355 | -
Ornithine transacetylase | L-Glutamate + N2-Acetyl-L-ornithine <-> Ornithine + N-Acetyl-L-glutamate | cytosol | 2.3.1.35 | lcl_NC_006958_1_prot_WP_011013814_1_664 or lcl_NC_006958_1_prot_WP_011014333_1_1356 | -
Ornithine carbamoyltransferase | Carbamoyl phosphate + Ornithine <-> H+ + L-Citrulline + Phosphate | cytosol | 2.1.3.3 | lcl_NC_006958_1_prot_WP_011014063_1_1003 or lcl_NC_006958_1_prot_WP_011014335_1_1359 | -
Argininosuccinate synthase | ATP + L-Citrulline + L-Aspartate -> AMP + N(omega)-(L-Arginino)succinate + H+ + Diphosphate | cytosol | 6.3.4.5 | lcl_NC_006958_1_prot_WP_003858678_1_1361 | -
Argininosuccinate lyase | N(omega)-(L-Arginino)succinate <-> Fumarate + L-Arginine | cytosol | 4.3.2.1 | lcl_NC_006958_1_prot_WP_011014337_1_1362 | -
Fumarase | H2O + Fumarate <-> L-Malate | cytosol | 4.2.1.2 | lcl_NC_006958_1_prot_WP_003856814_1_978 | -
(S)-Malate:(acceptor) oxidoreductase | L-Malate + FAD -> Oxaloacetate + FADH2 | cytosol | 1.1.5.4 | lcl_NC_006958_1_prot_WP_011014814_1_1899 | -
Aspartate transaminase | 2-Oxoglutarate + L-Aspartate <-> L-Glutamate + Oxaloacetate | cytosol | 2.6.1.1 | lcl_NC_006958_1_prot_WP_003862691_1_2717 or lcl_NC_006958_1_prot_WP_006285864_1_2478 or lcl_NC_006958_1_prot_WP_011014123_1_1070 | -
Acetylornithine transaminase | 2-Oxoglutarate + N2-Acetyl-L-ornithine <-> L-Glutamate + N-Acetyl-L-glutamate 5-semialdehyde | cytosol | 2.6.1.11 | lcl_NC_006958_1_prot_WP_011014334_1_1358 or lcl_NC_006958_1_prot_WP_011015122_1_2318 | -
Dihydrofolate synthase | L-Glutamate + Dihydropteroate + ATP -> 7,8-Dihydrofolate + ADP + H+ + Phosphate | cytosol | 6.3.2.12, 6.3.2.17 | lcl_NC_006958_1_prot_WP_011265933_1_2258 | -
Dihydrofolate reductase | 7,8-Dihydrofolate + H+ + NADPH <-> 5,6,7,8-Tetrahydrofolate + NADP+ | cytosol | 1.5.1.3 | lcl_NC_006958_1_prot_WP_011013924_1_819 | -
Phosphoribosylaminoimidazolecarboxamide formyltransferase | 10-Formyltetrahydrofolate + 5-Amino-1-(5-Phospho-D-ribosyl)imidazole-4-carboxamide <-> 5-Formamido-1-(5-phospho-D-ribosyl)imidazole-4-carboxamide + 5,6,7,8-Tetrahydrofolate | cytosol | 2.1.2.3 | lcl_NC_006958_1_prot_WP_011013935_1_837 | -
IMP cyclohydrolase | H2O + IMP <-> 5-Formamido-1-(5-phospho-D-ribosyl)imidazole-4-carboxamide | cytosol | 2.1.2.3, 3.5.4.10 | lcl_NC_006958_1_prot_WP_011013935_1_837 | -
Glycine hydroxymethyltransferase, reversible | 5,6,7,8-Tetrahydrofolate + L-Serine <-> 5,10-Methylenetetrahydrofolate + Glycine + H2O | cytosol | 2.1.2.1 | lcl_NC_006958_1_prot_WP_003856790_1_966 | -
Phosphoribosylglycinamide synthase | ATP + Glycine + 5-Phospho-beta-D-ribosylamine <-> N1-(5-Phospho-D-ribosyl)glycinamide + H+ + ADP + Phosphate | cytosol | 6.3.4.13 | lcl_NC_006958_1_prot_WP_003863105_1_2479 | -
GAR transformylase-T | ATP + Formate + N1-(5-Phospho-D-ribosyl)glycinamide -> N2-Formyl-N1-(5-phospho-D-ribosyl)glycinamide + Phosphate + H+ + ADP | cytosol | 2.1.2.- | lcl_NC_006958_1_prot_WP_003853648_1_2634 | -
Phosphoribosylformylglycinamidine synthase | ATP + N2-Formyl-N1-(5-phospho-D-ribosyl)glycinamide + L-Glutamine + H2O -> L-Glutamate + H+ + Phosphate + 2-(Formamido)-N1-(5-phospho-D-ribosyl)acetamidine + ADP | cytosol | 6.3.5.3 | lcl_NC_006958_1_prot_WP_003863118_1_2469 and lcl_NC_006958_1_prot_WP_011015233_1_2468 | -
Phosphoribosylaminoimidazole synthase | ATP + 2-(Formamido)-N1-(5-phospho-D-ribosyl)acetamidine -> 5-amino-1-(5-phospho-D-ribosyl)imidazole + 2 H+ + ADP + Phosphate | cytosol | 6.3.3.1 | lcl_NC_006958_1_prot_WP_003863129_1_2463 | -
4 amino 5 hydroxymethyl 2 methylpyrimidine synthetase | 5-amino-1-(5-phospho-D-ribosyl)imidazole + 2 H+ -> 4-Amino-5-hydroxymethyl-2-methylpyrimidine + Glycolaldehyde + Phosphate | cytosol | - | lcl_NC_006958_1_prot_WP_011014273_1_1265 | -
Hydroxymethylpyrimidine kinase (ATP) | 4-Amino-5-hydroxymethyl-2-methylpyrimidine + ATP -> 4-Amino-2-methyl-5-phosphomethylpyrimidine + H+ + ADP | cytosol | 2.7.1.49 | lcl_NC_006958_1_prot_WP_011013969_1_886 or lcl_NC_006958_1_prot_WP_011014382_1_1422 or lcl_NC_006958_1_prot_WP_011015616_1_2941 | -
Phosphomethylpyrimidine kinase | 4-Amino-2-methyl-5-phosphomethylpyrimidine + ATP -> ADP + 2-Methyl-4-amino-5-hydroxymethylpyrimidine diphosphate | cytosol | 2.7.4.7 | lcl_NC_006958_1_prot_WP_011014382_1_1422 or lcl_NC_006958_1_prot_WP_011015616_1_2941 | -
Thiamine-phosphate diphosphorylase | 4-Methyl-5-(2-phosphoethyl)-thiazole + H+ + 2-Methyl-4-amino-5-hydroxymethylpyrimidine diphosphate -> Thiamin monophosphate + Diphosphate | cytosol | 2.5.1.3 | lcl_NC_006958_1_prot_WP_011014382_1_1422 or lcl_NC_006958_1_prot_WP_011014839_1_1934 | -
Thiamine-phosphate kinase | ATP + Thiamin monophosphate -> Thiamine diphosphate + ADP | cytosol | 2.7.4.16 | lcl_NC_006958_1_prot_WP_011014287_1_1280 | -
2-oxoglutarate decarboxylase | 2-Oxoglutarate + H+ + Thiamine diphosphate -> Succinate semialdehyde-thiamin diphosphate anion + CO2 | cytosol | 4.1.1.71 | lcl_NC_006958_1_prot_WP_011013670_1_455 | -
2-succinyl-6-hydroxy-2,4-cyclohexadiene 1-carboxylate synthase | Succinate semialdehyde-thiamin diphosphate anion + Isochorismate -> Pyruvate + Thiamine diphosphate + 2-Succinyl-6-hydroxy-2,4-cyclohexadiene-1-carboxylate | cytosol | - | lcl_NC_006958_1_prot_WP_011013670_1_455 | -
O-succinylbenzoate-CoA synthase | 2-Succinyl-6-hydroxy-2,4-cyclohexadiene-1-carboxylate -> O-Succinylbenzoate + H2O | cytosol | 4.2.1.113 | lcl_NC_006958_1_prot_WP_011013669_1_454 | -
O-succinylbenzoate-CoA ligase | ATP + CoA + O-Succinylbenzoate -> O-Succinylbenzoyl-CoA + AMP + Diphosphate | cytosol | 6.2.1.26 | lcl_NC_006958_1_prot_WP_011013532_1_281 or lcl_NC_006958_1_prot_WP_011013660_1_439 | -
Naphthoate synthase | O-Succinylbenzoyl-CoA -> 1,4-Dihydroxy-2-naphthoate + CoA | cytosol | 4.1.3.36 | lcl_NC_006958_1_prot_WP_003860502_1_451 | -
1,4-dihydroxy-2-naphthoate octaprenyltransferase | All-trans-Octaprenyl diphosphate + 1,4-Dihydroxy-2-naphthoate -> H+ + CO2 + Diphosphate + 2-Demethylmenaquinone 8 | cytosol | - | lcl_NC_006958_1_prot_WP_011013659_1_437 | -
S-adenosylmethione:2-demthylmenaquinone methyltransferase (menaquinone 8) | S-Adenosyl-L-methionine + H+ + 2-Demethylmenaquinone 8 -> Menaquinol 8 + S-Adenosyl-L-homocysteine | cytosol | - | lcl_NC_006958_1_prot_WP_011013674_1_459 | -
Adenosylhomocysteinase | H2O + S-Adenosyl-L-homocysteine <-> Adenosine + L-Homocysteine | cytosol | 3.3.1.1 | lcl_NC_006958_1_prot_WP_003858195_1_727 | -
Cystathionine beta synthase | L-Serine + L-Homocysteine -> L-Cystathionine + H2O | cytosol | 4.2.1.22 | lcl_NC_006958_1_prot_WP_011014907_1_2028 | -
Cystathionine g lyase | L-Cystathionine + H2O -> Ammonium + L-Cysteine + 2-Oxobutanoate | cytosol | 4.4.1.1 | lcl_NC_006958_1_prot_WP_011015376_1_2659 | -
Cysteine synthase  Thiosulfate | Thiosulfate + Reduced thioredoxin + O-Acetyl-L-serine <-> Oxidized thioredoxin + L-Cysteine + Acetate + H+ + Sulfite | cytosol | 4.2.99.8, 2.5.1.47, 2.5.1.49 | lcl_NC_006958_1_prot_WP_011265967_1_2441 | -
Acetate kinase | ATP + Acetate <-> ADP + Acetyl phosphate | cytosol | 2.7.2.15, 2.7.2.1 | lcl_NC_006958_1_prot_WP_003853648_1_2634 or lcl_NC_006958_1_prot_WP_003862874_1_2627 | -
Phosphotransacetylase | Acetyl-CoA + Phosphate <-> CoA + Acetyl phosphate | cytosol | 2.3.1.8 | lcl_NC_006958_1_prot_WP_011015350_1_2628 | -
Succinyl-CoA:acetate CoA transferase | Acetate + Succinyl-CoA <-> Acetyl-CoA + Succinate | cytosol | 2.8.3.18 | lcl_NC_006958_1_prot_WP_011015219_1_2448 | -
Citrate synthase | Acetyl-CoA + H2O + Oxaloacetate -> H+ + Citrate + CoA | cytosol | 2.3.3.16, 2.3.3.1, 2.3.3.3 | lcl_NC_006958_1_prot_WP_011013823_1_673 or lcl_NC_006958_1_prot_WP_011013914_1_806 | -
Fatty acid synthase  n C80   lumped reaction | 3 Malonyl-CoA + Acetyl-CoA + 6 NADPH + 8 H+ -> 3 CO2 + 4 CoA + 6 NADP+ + Octanoate (n-C8:0) + 2 H2O | cytosol | 2.3.1.85 | lcl_NC_006958_1_prot_WP_011015170_1_2374 | -
Octanoate non-lipoylated apo domain ligase | ATP + Octanoate (n-C8:0) + H+ -> AMP + Octanoate (protein bound) + Diphosphate | cytosol | - | lcl_NC_006958_1_prot_WP_011014101_1_1041 | -
Glucosamine-1-phosphate N-acetyltransferase | D-Glucosamine 1-phosphate + Acetyl-CoA -> CoA + H+ + N-Acetyl-D-glucosamine 1-phosphate | cytosol | 2.3.1.4, 2.3.1.157 | lcl_NC_006958_1_prot_WP_011013993_1_917 | -
Phosphoacetylglucosamine mutase | N-Acetyl-D-glucosamine 6-phosphate <-> N-Acetyl-D-glucosamine 1-phosphate | cytosol | 5.4.2.3 | lcl_NC_006958_1_prot_WP_011013744_1_562 | -
UDP-N-acetylglucosamine diphosphorylase | UTP + H+ + N-Acetyl-D-glucosamine 1-phosphate -> UDP-N-acetyl-D-glucosamine + Diphosphate | cytosol | 2.7.7.23 | lcl_NC_006958_1_prot_WP_011013993_1_917 | -
UDP-N-acetylglucosamine 1-carboxyvinyltransferase | Phosphoenolpyruvate + UDP-N-acetyl-D-glucosamine -> Phosphate + UDP-N-acetyl-3-O-(1-carboxyvinyl)-D-glucosamine | cytosol | 2.5.1.7 | lcl_NC_006958_1_prot_WP_011013592_1_347 or lcl_NC_006958_1_prot_WP_011015212_1_2437 | -
UDP-N-acetylenolpyruvoylglucosamine reductase | H+ + UDP-N-acetyl-3-O-(1-carboxyvinyl)-D-glucosamine + NADPH -> UDP-N-acetylmuramate + NADP+ | cytosol | 1.3.1.98 | lcl_NC_006958_1_prot_WP_003855492_1_388 or lcl_NC_006958_1_prot_WP_011013593_1_348 | -
UDP-N-acetylmuramoyl-L-alanine synthetase | ATP + L-Alanine + UDP-N-acetylmuramate -> Phosphate + H+ + UDP-N-acetylmuramoyl-L-alanine + ADP | cytosol | 6.3.2.8 | lcl_NC_006958_1_prot_WP_011014921_1_2050 | -
UDP-N-acetylmuramoyl-L-alanyl-D-glutamate synthetase | ATP + D-Glutamate + UDP-N-acetylmuramoyl-L-alanine -> UDP-N-acetylmuramoyl-L-alanyl-D-glutamate + Phosphate + H+ + ADP | cytosol | 6.3.2.9 | lcl_NC_006958_1_prot_WP_011014923_1_2053 | -
UDP-N-acetylmuramoyl-L-alanyl-D-glutamyl-meso-2,6-diaminopimelate synthetase | ATP + UDP-N-acetylmuramoyl-L-alanyl-D-glutamate + Meso-2,6-Diaminoheptanedioate -> UDP-N-acetylmuramoyl-L-alanyl-D-gamma-glutamyl-meso-2,6-diaminopimelate + Phosphate + H+ + ADP | cytosol | 6.3.2.13 | lcl_NC_006958_1_prot_WP_003856539_1_2056 or lcl_NC_006958_1_prot_WP_011013502_1_246 | -
Homoserine O trans acetylase | L-Homoserine + Acetyl-CoA <-> O Acetyl L homoserine + CoA | cytosol | 2.3.1.31 | lcl_NC_006958_1_prot_WP_003862382_1_815 or lcl_NC_006958_1_prot_WP_011013793_1_630 | -
2-isopropylmalate synthase | Acetyl-CoA + 3-Methyl-2-oxobutanoate + H2O -> CoA + 3-Carboxy-3-hydroxy-4-methylpentanoate + H+ | cytosol | 2.3.3.13 | lcl_NC_006958_1_prot_WP_015439406_1_248 | -
2-isopropylmalate hydratase | 2-Isopropylmaleate + H2O <-> 3-Carboxy-3-hydroxy-4-methylpentanoate | cytosol | 4.2.1.33 | lcl_NC_006958_1_prot_WP_011014281_1_1274 and lcl_NC_006958_1_prot_WP_011014282_1_1275 | -
Malate synthase | Acetyl-CoA + Glyoxylate + H2O -> H+ + L-Malate + CoA | cytosol | 2.3.3.9 | lcl_NC_006958_1_prot_WP_011015044_1_2212 | -
Malate dehydrogenase | L-Malate + NAD+ <-> NADH + Oxaloacetate + H+ | cytosol | 1.1.1.299, 1.1.1.37 | lcl_NC_006958_1_prot_WP_011013798_1_638 or lcl_NC_006958_1_prot_WP_011015079_1_2263 | -
Phosphoenolpyruvate carboxykinase (GTP) | GTP + Oxaloacetate -> GDP + Phosphoenolpyruvate + CO2 | cytosol | 4.1.1.32 | lcl_NC_006958_1_prot_WP_011015446_1_2735 | -
3-deoxy-D-arabino-heptulosonate 7-phosphate synthetase | H2O + Phosphoenolpyruvate + D-Erythrose 4-phosphate -> 2-Dehydro-3-deoxy-D-arabino-heptonate 7-phosphate + Phosphate | cytosol | 2.5.1.54 | lcl_NC_006958_1_prot_WP_003856581_1_2071 or lcl_NC_006958_1_prot_WP_011014031_1_962 | -
3-dehydroquinate synthase | 2-Dehydro-3-deoxy-D-arabino-heptonate 7-phosphate -> Phosphate + 3-Dehydroquinate | cytosol | 4.2.3.4 | lcl_NC_006958_1_prot_WP_011014486_1_1576 | -
3-dehydroquinate dehydratase, irreversible | 3-Dehydroquinate -> 3-Dehydroshikimate + H2O | cytosol | 4.2.1.10 | lcl_NC_006958_1_prot_WP_003860435_1_411 | -
Dehydroshikimate dehydratase | 3-Dehydroshikimate -> 3,4-Dihydroxybenzoate + H2O | cytosol | 4.2.1.118 | lcl_NC_006958_1_prot_WP_011013639_1_410 | -
Protocatechuate 3 4 dioxygenase | 3,4-Dihydroxybenzoate + O2 -> Cis,cis-Butadiene-1,2,4-tricarboxylate + 2 H+ | cytosol | 1.13.11.3 | lcl_NC_006958_1_prot_WP_003859237_1_2281 and lcl_NC_006958_1_prot_WP_004567634_1_2280 | -
3 carboxy cis cis muconate cycloisomerase | Cis,cis-Butadiene-1,2,4-tricarboxylate + H+ -> 4-Carboxymuconolactone | cytosol | 5.5.1.2 | lcl_NC_006958_1_prot_WP_080558834_1_1942 | -
4-CARBOXYMUCONOLACTONE-DECARBOXYLASE-RXN | 4-Carboxymuconolactone + H+ -> 5-Oxo-4,5-dihydrofuran-2-acetate + CO2 | cytosol | 4.1.1.44 | lcl_NC_006958_1_prot_WP_003859243_1_2278 | -
Mucolactone isomerase | Mucolactone <-> 5-Oxo-4,5-dihydrofuran-2-acetate | cytosol | 5.3.3.4 | lcl_NC_006958_1_prot_WP_003859234_1_2283 | -
3-oxoadipate enol-lactone hydrolase | 5-Oxo-4,5-dihydrofuran-2-acetate + H2O -> 3-Oxoadipate + H+ | cytosol | 3.1.1.24 | lcl_NC_006958_1_prot_WP_011015088_1_2276 | -
Shikimate dehydrogenase | H+ + 3-Dehydroshikimate + NADPH <-> Shikimate + NADP+ | cytosol | 1.1.1.282, 1.1.1.25 | lcl_NC_006958_1_prot_WP_011013640_1_412 or lcl_NC_006958_1_prot_WP_011014141_1_1099 or lcl_NC_006958_1_prot_WP_011014493_1_1584 | -
Shikimate kinase | ATP + Shikimate -> H+ + ADP + Shikimate 5-phosphate | cytosol | 2.7.1.71 | lcl_NC_006958_1_prot_WP_011014487_1_1577 | -
3-phosphoshikimate 1-carboxyvinyltransferase | Phosphoenolpyruvate + Shikimate 5-phosphate <-> 5-O-(1-Carboxyvinyl)-3-phosphoshikimate + Phosphate | cytosol | 2.5.1.19 | lcl_NC_006958_1_prot_WP_011013873_1_739 | -
Enolase | D-Glycerate 2-phosphate <-> H2O + Phosphoenolpyruvate | cytosol | 4.2.1.11 | lcl_NC_006958_1_prot_WP_003856756_1_947 | -
D-fructose transport via PEP:Pyr PTS | Phosphoenolpyruvate [cytosol] + D-Fructose [extracellular space] -> Pyruvate [cytosol] + D-Fructose 1-phosphate [cytosol] | several | - | lcl_NC_006958_1_prot_WP_011014763_1_1832 or lcl_NC_006958_1_prot_WP_011014766_1_1835 or (lcl_NC_006958_1_prot_WP_011014763_1_1832 and lcl_NC_006958_1_prot_WP_011014766_1_1835) | -
Fructose-1-phosphate kinase | ATP + D-Fructose 1-phosphate -> D-Fructose 1,6-bisphosphate + H+ + ADP | cytosol | 2.7.1.56 | lcl_NC_006958_1_prot_WP_011014765_1_1834 | -
Fructose-bisphosphate aldolase | D-Fructose 1,6-bisphosphate <-> Glyceraldehyde 3-phosphate + Dihydroxyacetone phosphate | cytosol | 4.1.2.13 | lcl_NC_006958_1_prot_WP_011015363_1_2644 | -
Alkaline phosphatase | Dihydroxyacetone phosphate + H2O -> Dihydroxyacetone + Phosphate | cytosol | 3.1.3.1, 3.1.3.2, 3.1.3.- | lcl_NC_006958_1_prot_WP_011015136_1_2334 | -
Quinolinate synthase | Dihydroxyacetone phosphate + Iminoaspartate -> Quinolinate + 2 H2O + Phosphate | cytosol | 2.5.1.72 | lcl_NC_006958_1_prot_WP_011014096_1_1036 | -
Nicotinate-nucleotide diphosphorylase (carboxylating) | Quinolinate + 5-Phospho-alpha-D-ribose 1-diphosphate + 2 H+ -> Nicotinate D-ribonucleotide + CO2 + Diphosphate | cytosol | 2.4.2.19 | lcl_NC_006958_1_prot_WP_011014095_1_1035 | -
Nicotinate-nucleotide adenylyltransferase | Nicotinate D-ribonucleotide + H+ + ATP <-> Deamino-NAD+ + Diphosphate | cytosol | 2.7.7.1, 2.7.7.18 | lcl_NC_006958_1_prot_WP_011015061_1_2235 | -
NAD synthase (nh3) | ATP + Ammonium + Deamino-NAD+ -> AMP + NAD+ + H+ + Diphosphate | cytosol | 6.3.1.5, 6.3.5.1 | lcl_NC_006958_1_prot_WP_011015194_1_2413 | -
Triose-phosphate isomerase | Dihydroxyacetone phosphate <-> Glyceraldehyde 3-phosphate | cytosol | 5.3.1.1 | lcl_NC_006958_1_prot_WP_011014466_1_1541 | -
1-deoxy-D-xylulose 5-phosphate synthase | Glyceraldehyde 3-phosphate + Pyruvate + H+ -> 1-deoxy-D-xylulose 5-phosphate + CO2 | cytosol | 2.2.1.7 | lcl_NC_006958_1_prot_WP_011014741_1_1801 | -
1-deoxy-D-xylulose reductoisomerase | 1-deoxy-D-xylulose 5-phosphate + H+ + NADPH -> 2-C-methyl-D-erythritol 4-phosphate + NADP+ | cytosol | 1.1.1.267 | lcl_NC_006958_1_prot_WP_011014825_1_1913 | -
2-C-methyl-D-erythritol 4-phosphate cytidylyltransferase | 2-C-methyl-D-erythritol 4-phosphate + H+ + CTP -> 4-(cytidine 5'-diphospho)-2-C-methyl-D-erythritol + Diphosphate | cytosol | 2.7.7.60 | lcl_NC_006958_1_prot_WP_011015289_1_2537 | -
4-(cytidine 5'-diphospho)-2-C-methyl-D-erythritol kinase | ATP + 4-(cytidine 5'-diphospho)-2-C-methyl-D-erythritol -> H+ + ADP + 2-phospho-4-(cytidine 5'-diphospho)-2-C-methyl-D-erythritol | cytosol | 2.7.1.148 | lcl_NC_006958_1_prot_WP_011013967_1_884 | -
2-C-methyl-D-erythritol 2,4-cyclodiphosphate synthase | 2-phospho-4-(cytidine 5'-diphospho)-2-C-methyl-D-erythritol -> CMP + 2-C-methyl-D-erythritol 2,4-cyclodiphosphate | cytosol | 4.6.1.12 | lcl_NC_006958_1_prot_WP_011015288_1_2536 | -
2C-methyl-D-erythritol 2,4 cyclodiphosphate dehydratase | NADH + 2-C-methyl-D-erythritol 2,4-cyclodiphosphate -> NAD+ + H2O + 1-hydroxy-2-methyl-2-(E)-butenyl 4-diphosphate | cytosol | - | lcl_NC_006958_1_prot_WP_003857537_1_1911 | -
1-hydroxy-2-methyl-2-(E)-butenyl 4-diphosphate reductase (dmpp) | NADH + 1-hydroxy-2-methyl-2-(E)-butenyl 4-diphosphate + H+ -> NAD+ + H2O + Dimethylallyl diphosphate | cytosol | 1.17.1.2 | lcl_NC_006958_1_prot_WP_004568094_1_994 or lcl_NC_006958_1_prot_WP_011014303_1_1318 | -
Dimethylallyltranstransferase | Dimethylallyl diphosphate + Isopentenyl diphosphate -> Geranyl diphosphate + Diphosphate | cytosol | 2.5.1.1 | lcl_NC_006958_1_prot_WP_011013676_1_461 or lcl_NC_006958_1_prot_WP_011265892_1_2065 | -
Geranyltranstransferase | Geranyl diphosphate + Isopentenyl diphosphate -> Farnesyl diphosphate + Diphosphate | cytosol | 2.5.1.10 | lcl_NC_006958_1_prot_WP_003856785_1_963 or lcl_NC_006958_1_prot_WP_011013676_1_461 or lcl_NC_006958_1_prot_WP_011015115_1_2310 or lcl_NC_006958_1_prot_WP_011265892_1_2065 | -
Isopentenyl-diphosphate D-isomerase | Isopentenyl diphosphate <-> Dimethylallyl diphosphate | cytosol | 5.3.3.2 | lcl_NC_006958_1_prot_WP_020948619_1_2188 | -
1-hydroxy-2-methyl-2-(E)-butenyl 4-diphosphate reductase (ipdp) | NADH + H+ + 1-hydroxy-2-methyl-2-(E)-butenyl 4-diphosphate -> Isopentenyl diphosphate + NAD+ + H2O | cytosol | 1.17.1.2 | lcl_NC_006958_1_prot_WP_004568094_1_994 or lcl_NC_006958_1_prot_WP_011014303_1_1318 | -
2C-methyl-D-erythritol 2,4 cyclodiphosphate dehydratase | Ferredoxin (reduced form 4:2) + H+ + 2-C-methyl-D-erythritol 2,4-cyclodiphosphate -> H2O + 1-hydroxy-2-methyl-2-(E)-butenyl 4-diphosphate + Ferredoxin (oxidized form 4:2) | cytosol | - | lcl_NC_006958_1_prot_WP_003857537_1_1911 | -
Thiazole phosphate synthesis | ATP + 1-deoxy-D-xylulose 5-phosphate + L-Cysteine + L-Tyrosine -> 4-Methyl-5-(2-phosphoethyl)-thiazole + 4-Hydroxy-benzyl alcohol + AMP + L-Alanine + H2O + CO2 + H+ + Diphosphate | cytosol | - | lcl_NC_006958_1_prot_WP_003857586_1_1936 or lcl_NC_006958_1_prot_WP_003857587_1_1937 or lcl_NC_006958_1_prot_WP_003861894_1_1935 or (lcl_NC_006958_1_prot_WP_003857948_1_2411 and lcl_NC_006958_1_prot_WP_011014241_1_1228) | -
Glyceraldehyde-3-phosphate dehydrogenase | Glyceraldehyde 3-phosphate + NAD+ + Phosphate <-> NADH + H+ + 3-Phospho-D-glyceroyl phosphate | cytosol | 1.2.1.59, 1.2.1.12 | lcl_NC_006958_1_prot_2828 or lcl_NC_006958_1_prot_WP_003862250_1_1543 or lcl_NC_006958_1_prot_WP_011013988_1_910 | -
Phosphoglycerate kinase | ATP + 3-Phospho-D-glycerate <-> ADP + 3-Phospho-D-glyceroyl phosphate | cytosol | 2.7.2.3 | lcl_NC_006958_1_prot_WP_003862252_1_1542 | -
Pyridoxal-5-phosphate synthase | Glyceraldehyde 3-phosphate + L-Glutamine + Alpha-D-Ribose 5-phosphate -> L-Glutamate + Pyridoxal 5'-phosphate + Phosphate + H+ + 3 H2O | cytosol | - | lcl_NC_006958_1_prot_WP_003858119_1_764 or lcl_NC_006958_1_prot_WP_011013889_1_765 | -
Glutamine synthetase | L-Glutamate + ATP + Ammonium -> H+ + ADP + L-Glutamine + Phosphate | cytosol | 6.3.1.2 | lcl_NC_006958_1_prot_WP_003856962_1_2117 and lcl_NC_006958_1_prot_WP_011014960_1_2105 | -
Anthranilate synthase | L-Glutamine + Chorismate -> L-Glutamate + Pyruvate + Anthranilate + H+ | cytosol | 4.1.3.27 | lcl_NC_006958_1_prot_WP_003855178_1_2900 or (lcl_NC_006958_1_prot_WP_003855176_1_2899 and lcl_NC_006958_1_prot_WP_011015581_1_2898) or (lcl_NC_006958_1_prot_WP_003855178_1_2900 and lcl_NC_006958_1_prot_WP_011015581_1_2898) | -
Anthranilate phosphoribosyltransferase | 5-Phospho-alpha-D-ribose 1-diphosphate + Anthranilate -> Diphosphate + N-(5-Phospho-D-ribosyl)anthranilate | cytosol | 2.4.2.18 | lcl_NC_006958_1_prot_WP_003855176_1_2899 or lcl_NC_006958_1_prot_WP_003855178_1_2900 | -
Phosphoribosylanthranilate isomerase (irreversible) | N-(5-Phospho-D-ribosyl)anthranilate -> 1-(2-Carboxyphenylamino)-1-deoxy-D-ribulose 5-phosphate | cytosol | 5.3.1.24 | lcl_NC_006958_1_prot_WP_003856418_1_1988 or lcl_NC_006958_1_prot_WP_011015582_1_2901 | -
Indole-3-glycerol-phosphate synthase | H+ + 1-(2-Carboxyphenylamino)-1-deoxy-D-ribulose 5-phosphate -> C'-(3-Indolyl)-glycerol 3-phosphate + H2O + CO2 | cytosol | 4.1.1.48 | lcl_NC_006958_1_prot_WP_003856406_1_1983 or lcl_NC_006958_1_prot_WP_011015582_1_2901 | -
Tryptophan synthase (indoleglycerol phosphate) | C'-(3-Indolyl)-glycerol 3-phosphate + L-Serine -> Glyceraldehyde 3-phosphate + H2O + L-Tryptophan | cytosol | 4.2.1.20 | lcl_NC_006958_1_prot_WP_004567953_1_2902 or (lcl_NC_006958_1_prot_WP_004567953_1_2902 and lcl_NC_006958_1_prot_WP_004567954_1_2903) | -
Transaldolase | Glyceraldehyde 3-phosphate + Sedoheptulose 7-phosphate <-> D-Fructose 6-phosphate + D-Erythrose 4-phosphate | cytosol | 2.2.1.2 | lcl_NC_006958_1_prot_WP_003856053_1_1530 | -
Glutamine-fructose-6-phosphate transaminase | L-Glutamine + D-Fructose 6-phosphate -> L-Glutamate + D-Glucosamine 6-phosphate | cytosol | 2.6.1.16 | lcl_NC_006958_1_prot_WP_011015000_1_2155 | -
Glucosamine-6-phosphate deaminase | H2O + D-Glucosamine 6-phosphate -> Ammonium + D-Fructose 6-phosphate | cytosol | 3.5.99.6 | lcl_NC_006958_1_prot_WP_011015274_1_2522 | -
Mannose-6-phosphate isomerase | D-Mannose 6-phosphate <-> D-Fructose 6-phosphate | cytosol | 5.3.1.8 | lcl_NC_006958_1_prot_WP_011013865_1_723 | -
Phosphofructokinase | D-Fructose 6-phosphate + ATP -> D-Fructose 1,6-bisphosphate + H+ + ADP | cytosol | 2.7.1.11 | lcl_NC_006958_1_prot_WP_011014765_1_1834 or lcl_NC_006958_1_prot_WP_011265707_1_1214 | -
Fructose-bisphosphatase | H2O + D-Fructose 1,6-bisphosphate -> D-Fructose 6-phosphate + Phosphate | cytosol | 3.1.3.11 | lcl_NC_006958_1_prot_WP_003856830_1_987 or lcl_NC_006958_1_prot_WP_011013898_1_776 | -
Glucose-6-phosphate isomerase | D-Glucose 6-phosphate <-> D-Fructose 6-phosphate | cytosol | 5.3.1.9 | lcl_NC_006958_1_prot_WP_011013928_1_827 | -
Glutamate racemase | D-Glutamate <-> L-Glutamate | cytosol | 5.1.1.3 | lcl_NC_006958_1_prot_WP_011015179_1_2390 | -
Histidinol-phosphate transaminase | L-Glutamate + 3-(Imidazol-4-yl)-2-oxopropyl phosphate -> 2-Oxoglutarate + L-Histidinol phosphate | cytosol | 2.6.1.9 | lcl_NC_006958_1_prot_WP_011013481_1_218 or lcl_NC_006958_1_prot_WP_011014880_1_1993 | -
4-aminobutyrate transaminase | 2-Oxoglutarate + 4-Aminobutanoate -> L-Glutamate + Succinic semialdehyde | cytosol | 2.6.1.19 | lcl_NC_006958_1_prot_WP_011013682_1_467 or lcl_NC_006958_1_prot_WP_011015122_1_2318 | -
Leucine transaminase | L-Leucine + 2-Oxoglutarate <-> L-Glutamate + 4-Methyl-2-oxopentanoate | cytosol | 2.6.1.42, 2.6.1.67, 2.6.1.6 | lcl_NC_006958_1_prot_WP_011014956_1_2095 | -
Phosphoserine transaminase | L-Glutamate + 3-Phosphohydroxypyruvate -> 2-Oxoglutarate + O-Phospho-L-serine | cytosol | 2.6.1.52 | lcl_NC_006958_1_prot_WP_011013913_1_805 | -
Glutamate synthase (NADPH) | 2-Oxoglutarate + L-Glutamine + H+ + NADPH -> 2 L-Glutamate + NADP+ | cytosol | 1.4.1.13 | lcl_NC_006958_1_prot_WP_011013686_1_471 or (lcl_NC_006958_1_prot_WP_011013453_1_183 and lcl_NC_006958_1_prot_WP_011013454_1_184) | -
Succinyldiaminopimelate transaminase | N-Succinyl-LL-2,6-diaminoheptanedioate + 2-Oxoglutarate <-> L-Glutamate + N-Succinyl-2-L-amino-6-oxoheptanedioate | cytosol | 2.6.1.17 | lcl_NC_006958_1_prot_WP_011013907_1_791 or lcl_NC_006958_1_prot_WP_011014123_1_1070 | -
Valine transaminase | 2-Oxoglutarate + L-Valine <-> L-Glutamate + 3-Methyl-2-oxobutanoate | cytosol | 2.6.1.42, 2.6.1.6 | lcl_NC_006958_1_prot_WP_011014956_1_2095 | -
Histidinol phosphate transaminase | L-Glutamate + 3-(Imidazol-4-yl)-2-oxopropyl phosphate <-> 2-Oxoglutarate + L-Histidinol phosphate | cytosol | 2.6.1.9 | lcl_NC_006958_1_prot_WP_011013481_1_218 | -
Isocitrate dehydrogenase (NADP) | Isocitrate + NADP+ <-> 2-Oxoglutarate + NADPH + CO2 | cytosol | 1.1.1.42 | lcl_NC_006958_1_prot_WP_011013800_1_641 | -
Putrescine Transaminase | 2-Oxoglutarate + Putrescine -> L-Glutamate + 4-Aminobutanal | cytosol | 2.6.1.29, 2.6.1.82 | lcl_NC_006958_1_prot_WP_011015122_1_2318 | -
4-Aminobutyraldehyde:NAD+ oxidoreductase | 4-Aminobutanal + H2O + NADP+ -> 2 H+ + 4-Aminobutanoate + NADPH | cytosol | 1.2.1.3, 1.2.1.- | lcl_NC_006958_1_prot_WP_011015386_1_2669 | -
Aminobutyraldehyde dehydrogenase | 4-Aminobutanal + H2O + NAD+ -> 4-Aminobutanoate + NADH + 2 H+ | cytosol | 1.2.1.3, 1.2.1.-, 1.2.1.19 | lcl_NC_006958_1_prot_WP_011013661_1_441 or lcl_NC_006958_1_prot_WP_011013720_1_527 or lcl_NC_006958_1_prot_WP_011015295_1_2545 | -

Subsystem: G cgb01100